Enterobacter-Hormaechei (paromita98/RECONSTRUCTION-OF-GENOME-SCALE-METABOLIC-MODEL): androstenedione degradation II (anaerobic)
Organism: Enterobacter hormaechei
38 reactions and 4 genes.

- CoA + 3-Oxoadipyl-CoA -> Acetyl-CoA + Succinyl-CoA in the cytosol. Succinyl-CoA:acetyl-CoA C-acyltransferase (EC 2.3.1.16), encoded by NZ_CP035385_1_2227437_2228636 or NZ_CP035385_1_3798799_3797633. KEGG R00829; MetaNetX MNXR94967.
- Acetyl-CoA + Propionyl-CoA <-> CoA + 2-Methylacetoacetyl-CoA in the cytosol. acetyl-CoA:propanoyl-CoA 2-C-acetyltransferase (EC 2.3.1.16), encoded by NZ_CP035385_1_2227437_2228636 or NZ_CP035385_1_3798799_3797633. KEGG R00927; MetaNetX MNXR95195.
- Acetyl-CoA + Butyryl-CoA <-> CoA + 3-Oxohexanoyl-CoA in the cytosol. butanoyl-CoA:acetyl-CoA C-butanoyltransferase (EC 2.3.1.16, 2.3.1.9), encoded by NZ_CP035385_1_2227437_2228636 or NZ_CP035385_1_3798799_3797633. KEGG R01177; MetaNetX MNXR95196.
- NAD + (S)-Hydroxyhexanoyl-CoA <-> H+ + NADH + 3-Oxohexanoyl-CoA in the cytosol. (S)-Hydroxyhexanoyl-CoA:NAD+ oxidoreductase (EC 1.1.1.35), encoded by NZ_CP035385_1_3338516_3336381 or NZ_CP035385_1_4609742_4611928. KEGG R04748; MetaNetX MNXR100543.
- Acetyl-CoA + Octanoyl-CoA <-> CoA + 3-Oxodecanoyl-CoA in the cytosol. Octanoyl-CoA:acetyl-CoA C-acyltransferase (EC 2.3.1.16), encoded by NZ_CP035385_1_2227437_2228636 or NZ_CP035385_1_3798799_3797633. KEGG R03778; MetaNetX MNXR95198.
- NAD + (S)-Hydroxydecanoyl-CoA <-> H+ + NADH + 3-Oxodecanoyl-CoA in the cytosol. (S)-Hydroxydecanoyl-CoA:NAD+ oxidoreductase (EC 1.1.1.35), encoded by NZ_CP035385_1_3338516_3336381 or NZ_CP035385_1_4609742_4611928. KEGG R04743; MetaNetX MNXR100545.
- Acetyl-CoA + Myristoyl-CoA <-> CoA + 3-Oxopalmitoyl-CoA in the cytosol. myristoyl-CoA:acetylCoA C-myristoyltransferase (EC 2.3.1.16), encoded by NZ_CP035385_1_2227437_2228636 or NZ_CP035385_1_3798799_3797633. KEGG R03991; MetaNetX MNXR95203.
- NAD + (S)-3-Hydroxyhexadecanoyl-CoA <-> H+ + NADH + 3-Oxopalmitoyl-CoA in the cytosol. (S)-3-Hydroxyhexadecanoyl-CoA:NAD+ oxidoreductase (EC 1.1.1.35), encoded by NZ_CP035385_1_3338516_3336381 or NZ_CP035385_1_4609742_4611928. KEGG R04737; MetaNetX MNXR100548.
- Acetyl-CoA + Decanoyl-CoA <-> CoA + 3-Oxododecanoyl-CoA in the cytosol. Decanoyl-CoA:acetyl-CoA C-acyltransferase (EC 2.3.1.16), encoded by NZ_CP035385_1_2227437_2228636 or NZ_CP035385_1_3798799_3797633. KEGG R04742; MetaNetX MNXR95200.
- NAD + (S)-3-Hydroxydodecanoyl-CoA <-> H+ + NADH + 3-Oxododecanoyl-CoA in the cytosol. (S)-3-Hydroxydodecanoyl-CoA:NAD+ oxidoreductase (EC 1.1.1.35), encoded by NZ_CP035385_1_3338516_3336381 or NZ_CP035385_1_4609742_4611928. KEGG R04741; MetaNetX MNXR100546.
- Acetyl-CoA + Hexanoyl-CoA <-> CoA + 3-Oxooctanoyl-CoA in the cytosol. Hexanoyl-CoA:acetyl-CoA C-acyltransferase (EC 2.3.1.16), encoded by NZ_CP035385_1_2227437_2228636 or NZ_CP035385_1_3798799_3797633. KEGG R04747; MetaNetX MNXR109092.
- NAD + (S)-Hydroxyoctanoyl-CoA <-> H+ + NADH + 3-Oxooctanoyl-CoA in the cytosol. (S)-Hydroxyoctanoyl-CoA:NAD+ oxidoreductase (EC 1.1.1.35), encoded by NZ_CP035385_1_3338516_3336381 or NZ_CP035385_1_4609742_4611928. KEGG R04745; MetaNetX MNXR100544.
- CoA + Benzoyl acetyl-CoA <-> H+ + Acetyl-CoA + Benzoyl-CoA in the cytosol. rxn03796 (EC 2.3.1.16), encoded by NZ_CP035385_1_2227437_2228636 or NZ_CP035385_1_3798799_3797633. KEGG R05506; MetaNetX MNXR109642.
- Acetyl-CoA + Acyl-CoA <-> CoA + 3-Oxoacyl-CoA in the cytosol. Acyl-CoA:acetyl-CoA C-acyltransferase (EC 2.3.1.16), encoded by NZ_CP035385_1_2227437_2228636 or NZ_CP035385_1_3798799_3797633. KEGG R00391; MetaNetX MNXR100928.
- NAD + (S)-3-Hydroxyacyl-CoA <-> H+ + NADH + 3-Oxoacyl-CoA in the cytosol. (3S)-3-Hydroxyacyl-CoA:NAD+ oxidoreductase (EC 1.1.1.35), encoded by NZ_CP035385_1_3338516_3336381 or NZ_CP035385_1_4609742_4611928. KEGG R01778; MetaNetX MNXR100551.
- Acetyl-CoA + Lauroyl-CoA <-> CoA + 3-Oxotetradecanoyl-CoA in the cytosol. Lauroyl-CoA:acetyl-CoA C-acyltransferase (EC 2.3.1.16), encoded by NZ_CP035385_1_2227437_2228636 or NZ_CP035385_1_3798799_3797633. KEGG R03858; MetaNetX MNXR95201.
- H+ + NADH + 3-Oxotetradecanoyl-CoA -> NAD + (S)-3-Hydroxytetradecanoyl-CoA in the cytosol. (S)-3-Hydroxytetradecanoyl-CoA:NAD+ oxidoreductase (EC 1.1.1.35), encoded by NZ_CP035385_1_3338516_3336381 or NZ_CP035385_1_4609742_4611928. KEGG R04739; MetaNetX MNXR100547.
- Acetyl-CoA + OPC6-CoA <-> CoA + 3-Oxo-OPC8-CoA in the cytosol. rxn07681 (EC 2.3.1.16), encoded by NZ_CP035385_1_2227437_2228636 or NZ_CP035385_1_3798799_3797633. KEGG R07891; MetaNetX MNXR111474.
- NAD + 3-Hydroxy-OPC8-CoA <-> H+ + NADH + 3-Oxo-OPC8-CoA in the cytosol. rxn07680 (EC 1.1.1.35), encoded by NZ_CP035385_1_3338516_3336381 or NZ_CP035385_1_4609742_4611928. KEGG R07890; MetaNetX MNXR111473.
- Acetyl-CoA + OPC4-CoA <-> CoA + 3-Oxo-OPC6-CoA in the cytosol. rxn07685 (EC 2.3.1.16), encoded by NZ_CP035385_1_2227437_2228636 or NZ_CP035385_1_3798799_3797633. KEGG R07895; MetaNetX MNXR111478.
- NAD + 3-Hydroxy-OPC6-CoA <-> H+ + NADH + 3-Oxo-OPC6-CoA in the cytosol. rxn07684 (EC 1.1.1.35), encoded by NZ_CP035385_1_3338516_3336381 or NZ_CP035385_1_4609742_4611928. KEGG R07894; MetaNetX MNXR111477.
- Acetyl-CoA + (+)-7-Isojasmonic acid CoA <-> CoA + 3-Oxo-OPC4-CoA in the cytosol. rxn07689 (EC 2.3.1.16), encoded by NZ_CP035385_1_2227437_2228636 or NZ_CP035385_1_3798799_3797633. KEGG R07899; MetaNetX MNXR111482.
- NAD + 3-Hydroxy-OPC4-CoA <-> H+ + NADH + 3-Oxo-OPC4-CoA in the cytosol. rxn07688 (EC 1.1.1.35), encoded by NZ_CP035385_1_3338516_3336381 or NZ_CP035385_1_4609742_4611928. KEGG R07898; MetaNetX MNXR111481.
- Acetyl-CoA + (4Z,7Z,10Z,13Z,16Z,19Z)-Docosahexaenoyl-CoA <-> CoA + (6Z,9Z,12Z,15Z,18Z,21Z)-3-Oxotetracosahexa-6,9,12,15,18,21-enoyl-CoA in the cytosol. rxn07727 (EC 2.3.1.16), encoded by NZ_CP035385_1_2227437_2228636 or NZ_CP035385_1_3798799_3797633. KEGG R07937; MetaNetX MNXR111520.
- Acetyl-CoA + (4Z,7Z,10Z,13Z,16Z)-Docosapentaenoyl-CoA <-> CoA + (6Z,9Z,12Z,15Z,18Z)-3-Oxotetracosapenta-6,9,12,15,18-enoyl-CoA in the cytosol. rxn07743 (EC 2.3.1.16), encoded by NZ_CP035385_1_2227437_2228636 or NZ_CP035385_1_3798799_3797633. KEGG R07953; MetaNetX MNXR111536.
- CoA + 7-Methyl-3-oxo-6-octenoyl-CoA <-> Acetyl-CoA + 5-Methylhex-4-enoyl-CoA in the cytosol. 7-methyl-3-oxo-6-octenoyl-CoA:acetyl-CoA C-acyltransferase (EC 2.3.1.16), encoded by NZ_CP035385_1_2227437_2228636 or NZ_CP035385_1_3798799_3797633. KEGG R08091; MetaNetX MNXR111670.
- CoA + 5-Methyl-3-oxo-4-hexenoyl-CoA <-> H+ + Acetyl-CoA + Dimethylacryloyl-CoA in the cytosol. 3-methylcrotonyl-CoA:acetyl-CoA C-acyltransferase (EC 2.3.1.16), encoded by NZ_CP035385_1_2227437_2228636 or NZ_CP035385_1_3798799_3797633. KEGG R08095; MetaNetX MNXR111674.
- NAD + (S)-3-Hydroxybutyryl-CoA <-> H+ + NADH + Acetoacetyl-CoA in the cytosol. (S)-3-Hydroxybutanoyl-CoA:NAD+ oxidoreductase (EC 1.1.1.35), encoded by NZ_CP035385_1_3338516_3336381 or NZ_CP035385_1_4609742_4611928. KEGG R01975; MetaNetX MNXR100541.
- NAD + 3alpha,7alpha,24-Trihydroxy-5beta-cholestanoyl-CoA <-> H+ + NADH + 3alpha,7alpha-Dihydroxy-5beta-24-oxocholestanoyl-CoA in the cytosol. 3alpha,7alpha,24-trihydroxy-5beta-cholestanoyl-CoA:NAD+ oxidoreductase (EC 1.1.1.35), encoded by NZ_CP035385_1_3338516_3336381 or NZ_CP035385_1_4609742_4611928. KEGG R04810; MetaNetX MNXR109134.
- CoA + 3alpha,7alpha-Dihydroxy-5beta-24-oxocholestanoyl-CoA -> Propionyl-CoA + Chenodeoxyglycocholoyl-CoA in the cytosol. acetyl-CoA C-acyltransferase, putative / 3-ketoacyl-CoA thiolase, putative (EC 2.3.1.16), encoded by NZ_CP035385_1_2227437_2228636 or NZ_CP035385_1_3798799_3797633.
- NAD + 3alpha,7alpha,12alpha,24-Tetrahydroxy-5beta-cholestanoyl-CoA <-> H+ + NADH + 3alpha,7alpha,12alpha-Trihydroxy-5beta-24-oxocholestanoyl-CoA in the cytosol. 3alpha,7alpha,12alpha,24-tetrahydroxy-5beta-cholestanoyl-CoA:NAD+ oxidoreductase (EC 1.1.1.35), encoded by NZ_CP035385_1_3338516_3336381 or NZ_CP035385_1_4609742_4611928. KEGG R04812; MetaNetX MNXR109136.
- NAD + (24R,25R)-3alpha,7alpha,12alpha,24-Tetrahydroxy-5beta-cholestan-26- oyl-CoA <-> H+ + NADH + 3alpha,7alpha,12alpha-Trihydroxy-5beta-24-oxocholestanoyl-CoA in the cytosol. 3alpha,7alpha,12alpha,24-tetrahydroxy-5beta-cholestanoyl-CoA:NAD+ oxidoreductase (EC 1.1.1.35), encoded by NZ_CP035385_1_3338516_3336381 or NZ_CP035385_1_4609742_4611928.
- NAD + (Hydroxymethylphenyl)succinyl-CoA <-> H+ + NADH + Benzoylsuccinyl-CoA in the cytosol. (3S)-3-Hydroxyacyl-CoA:NAD+ oxidoreductase (EC 1.1.1.35), encoded by NZ_CP035385_1_3338516_3336381 or NZ_CP035385_1_4609742_4611928. KEGG R05575; MetaNetX MNXR109693.
- H+ + NADH + 3-Oxoadipyl-CoA -> NAD + (3S)-3-Hydroxyadipyl-CoA in the cytosol. (S)-3-hydroxyacyl-CoA:NAD+ oxidoreductase (EC 1.1.1.35), encoded by NZ_CP035385_1_3338516_3336381 or NZ_CP035385_1_4609742_4611928. KEGG R06941; MetaNetX MNXR100555.
- NAD + 3-Hydroxy-5-methylhex-4-enoyl-CoA <-> H+ + NADH + 5-Methyl-3-oxo-4-hexenoyl-CoA in the cytosol. 3-hydroxy-5-methylhex-4-enoyl-CoA:NAD+ oxidoreductase (EC 1.1.1.35), encoded by NZ_CP035385_1_3338516_3336381 or NZ_CP035385_1_4609742_4611928. KEGG R08094; MetaNetX MNXR111673.
- NAD + (S)-3-Hydroxyoctadecanoyl-CoA -> H+ + NADH + 3-Oxostearoyl-CoA in the cytosol. 3-hydroxyacyl-CoA dehydrogenase (3-oxooctadecanoyl-CoA) (EC 1.1.1.35), encoded by NZ_CP035385_1_3338516_3336381 or NZ_CP035385_1_4609742_4611928.
- CoA + 3-Oxostearoyl-CoA -> H+ + Acetyl-CoA + Palmitoyl-CoA in the cytosol. 3-ketoacyl-CoA thiolase (EC 2.3.1.16), encoded by NZ_CP035385_1_2227437_2228636 or NZ_CP035385_1_3798799_3797633.
- NAD + (2R)-3-hydroxy-2-methylpropanoate <-> H+ + NADH + (2S)-2-methyl-3-oxopropanoate in the cytosol. 3-Hydroxy-2-methylpropanoate:NAD+ oxidoreductase (EC 1.1.1.35), encoded by NZ_CP035385_1_3338516_3336381 or NZ_CP035385_1_4609742_4611928.